One subsystem of EMBL GEMs Curtobacterium flaccumfaciens UCD AKU, a genome-scale metabolic model of Curtobacterium flaccumfaciens UCD AKU: 20 reactions and 21 genes.
The model file names no subsystems; reactions are grouped by the subsystem or pathway that their identifiers have in BiGG, VMH, KEGG or MetaCyc, so a group may be only a fragment of its pathway.

- L-Aspartate + GTP + IMP -> N6-(1,2-Dicarboxyethyl)-AMP + GDP + 2 H+ + Phosphate in the cytosol. Adenylosuccinate synthase (EC 6.3.4.4), encoded by WP_017886319.1.
- N6-(1,2-Dicarboxyethyl)-AMP <-> AMP + Fumarate in the cytosol. Adenylsuccinate lyase (EC 4.3.2.2), encoded by WP_017886477.1.
- (S)-2-[5-Amino-1-(5-phospho-D-ribosyl)imidazole-4-carboxamido]succinate <-> 5-Amino-1-(5-Phospho-D-ribosyl)imidazole-4-carboxamide + Fumarate in the cytosol. Adenylosuccinate lyase (EC 4.3.2.2), encoded by WP_017886477.1.
- 10-Formyltetrahydrofolate + 5-Amino-1-(5-Phospho-D-ribosyl)imidazole-4-carboxamide <-> 5-Formamido-1-(5-phospho-D-ribosyl)imidazole-4-carboxamide + 5,6,7,8-Tetrahydrofolate in the cytosol. Phosphoribosylaminoimidazolecarboxamide formyltransferase (EC 2.1.2.3), encoded by WP_017888150.1.
- H2O + IMP <-> 5-Formamido-1-(5-phospho-D-ribosyl)imidazole-4-carboxamide in the cytosol. IMP cyclohydrolase (EC 3.5.4.10), encoded by WP_017888150.1.
- 10-Formyltetrahydrofolate + N1-(5-Phospho-D-ribosyl)glycinamide <-> N2-Formyl-N1-(5-phospho-D-ribosyl)glycinamide + H+ + 5,6,7,8-Tetrahydrofolate in the cytosol. Phosphoribosylglycinamide formyltransferase (EC 2.1.2.2), encoded by WP_017888151.1.
- ATP + N2-Formyl-N1-(5-phospho-D-ribosyl)glycinamide + L-Glutamine + H2O -> ADP + 2-(Formamido)-N1-(5-phospho-D-ribosyl)acetamidine + L-Glutamate + H+ + Phosphate in the cytosol. Phosphoribosylformylglycinamidine synthase (EC 6.3.5.3), encoded by WP_031259320.1 and WP_081612230.1.
- ATP + 2-(Formamido)-N1-(5-phospho-D-ribosyl)acetamidine -> ADP + 5-amino-1-(5-phospho-D-ribosyl)imidazole + 2 H+ + Phosphate in the cytosol. Phosphoribosylaminoimidazole synthase (EC 6.3.3.1), encoded by WP_017886250.1.
- L-Aspartate + Carbamoyl phosphate -> N-Carbamoyl-L-aspartate + H+ + Phosphate in the cytosol. Aspartate carbamoyltransferase (EC 2.1.3.2), encoded by WP_017887178.1.
- (S)-Dihydroorotate + H2O <-> N-Carbamoyl-L-aspartate + H+ in the cytosol. Dihydroorotase (EC 3.5.2.3), encoded by WP_017887179.1.
- ATP + L-Glutamine + H2O + UTP -> ADP + CTP + L-Glutamate + 2 H+ + Phosphate in the cytosol. CTP synthase (glutamine) (EC 6.3.4.2), encoded by WP_031259575.1.
- (S)-Dihydroorotate + Ubiquinone-8 -> Orotate + Ubiquinol-8 in the cytosol. Dihydoorotic acid dehydrogenase (quinone8), encoded by WP_017886639.1.
- Orotidine 5'-phosphate + Diphosphate <-> Orotate + 5-Phospho-alpha-D-ribose 1-diphosphate in the cytosol. Orotate phosphoribosyltransferase (EC 2.4.2.10), encoded by WP_017886338.1.
- L-Glutamine + H2O + 5-Phospho-alpha-D-ribose 1-diphosphate -> L-Glutamate + Diphosphate + 5-Phospho-beta-D-ribosylamine in the cytosol. Glutamine phosphoribosyldiphosphate amidotransferase (EC 2.4.2.14), encoded by WP_017885903.1 or WP_017886251.1.
- ATP + Glycine + 5-Phospho-beta-D-ribosylamine <-> ADP + N1-(5-Phospho-D-ribosyl)glycinamide + H+ + Phosphate in the cytosol. Phosphoribosylglycinamide synthase (EC 6.3.4.13), encoded by WP_017886255.1.
- (S)-Dihydroorotate + Menaquinone 8 -> Menaquinol 8 + Orotate in the cytosol. Dihydroorotic acid (menaquinone-8), encoded by WP_017886639.1.
- H2O + IMP + Nicotinamide adenine dinucleotide -> H+ + Nicotinamide adenine dinucleotide - reduced + Xanthosine 5'-phosphate in the cytosol. IMP dehydrogenase (EC 1.1.1.205), encoded by WP_017885473.1 or (WP_017885473.1 and WP_017885479.1 and WP_031260288.1).
- ATP + L-Glutamine + H2O + Xanthosine 5'-phosphate -> AMP + L-Glutamate + GMP + 2 H+ + Diphosphate in the cytosol. GMP synthase (EC 6.3.5.2), encoded by WP_017885466.1.
- H+ + Orotidine 5'-phosphate -> CO2 + UMP in the cytosol. Orotidine-5'-phosphate decarboxylase (EC 4.1.1.23), encoded by WP_020381110.1.
- 5-amino-1-(5-phospho-D-ribosyl)imidazole-4-carboxylate + L-Aspartate + ATP -> (S)-2-[5-Amino-1-(5-phospho-D-ribosyl)imidazole-4-carboxamido]succinate + ADP + H+ + Phosphate in the cytosol. Phosphoribosylaminoimidazolesuccinocarboxamide synthase (EC 6.3.2.6), encoded by WP_017886256.1.

Subsystem: Purine and Pyrimidine Biosynthesis